A KEGG organism pathway
Organism: Mannheimia haemolytica 89010807N lktA- (Prokaryotes > Bacteria > other Gammaproteobacteria > Mannheimia)
Projected from a reference pathway through KEGG orthologs, so not all of it need apply to this organism.

Reactions:
L-Arginine <=> D-Arginine (R00567, EC 5.1.1.10). Catalysed by amino-acid racemase: VK67_02400.
L-Alanine <=> D-Alanine (R00401, EC 5.1.1.1). Catalysed by alanine racemase: alr (VK67_03900).
D-Alanine => D-Alanyl-D-alanine. ATP + 2 D-Alanine <=> ADP + Orthophosphate + D-Alanyl-D-alanine (R01150, EC 6.3.2.4). Catalysed by D-alanine-D-alanine ligase: VK67_02535.
L-Aspartate <=> D-Aspartate (R00491, EC 5.1.1.13). Catalysed by aspartate racemase: VK67_12940.
L-Glutamine <=> D-Glutamine (R00579, EC 5.1.1.10). Catalysed by amino-acid racemase: VK67_02400.
D-Glutamate => UDP-N-acetylmuramoyl-L-alanyl-D-glutamate. ATP + UDP-N-acetylmuramoyl-L-alanine + D-Glutamate <=> ADP + Orthophosphate + UDP-N-acetylmuramoyl-L-alanyl-D-glutamate (R02783, EC 6.3.2.9). Catalysed by UDP-N-acetylmuramoylalanine--D-glutamate ligase: murD (VK67_02555).
L-Glutamate <=> D-Glutamate (R00260, EC 5.1.1.3). Catalysed by glutamate racemase: VK67_00445.
L-Serine <=> D-Serine (R00589, EC 5.1.1.10). Catalysed by amino-acid racemase: VK67_02400.
L-Ornithine <=> D-Ornithine (R00672, EC 5.1.1.10). Catalysed by amino-acid racemase: VK67_02400.
L-Cysteine <=> D-Cysteine (R00903, EC 5.1.1.10). Catalysed by amino-acid racemase: VK67_02400.
LL-2,6-Diaminoheptanedioate <=> meso-2,6-Diaminoheptanedioate (R02735, EC 5.1.1.7). Catalysed by diaminopimelate epimerase: dapF (VK67_13430).
meso-2,6-Diaminoheptanedioate => L-Lysine. meso-2,6-Diaminoheptanedioate <=> L-Lysine + CO2 (R00451, EC 4.1.1.20). Catalysed by diaminopimelate decarboxylase: VK67_00810.
L-Lysine <=> D-Lysine (R00460, EC 5.1.1.10). Catalysed by amino-acid racemase: VK67_02400.

Compounds on the reference map, across all species:
Pyruvate; L-Glutamate; 2-Oxoglutarate; Oxaloacetate; Glycine; L-Alanine; L-Lysine; L-Aspartate; L-Arginine; L-Glutamine; L-Serine; L-Methionine; L-Ornithine; L-Phenylalanine; Acetaldehyde; L-Cysteine; D-Alanine; Putrescine; L-Histidine; L-Proline; Phenylpyruvate; L-Threonine; D-Glutamate; D-Aspartate; 5-Aminopentanoate; 2,5-Dioxopentanoate; D-Ornithine; N-Acetyl-L-glutamate; LL-2,6-Diaminoheptanedioate; meso-2,6-Diaminoheptanedioate; UDP-N-acetylmuramoyl-L-alanyl-D-glutamate; D-Lysine; D-Serine; D-Proline; D-Arginine; D-Cysteine; D-Glutamine; D-Threonine; D-Methionine; D-Alanyl-D-alanine; 5-Amino-2-oxopentanoic acid; Hydroxyproline; 4-Methylthio-2-oxobutanoic acid; Bacitracin; Cadaverine; D-Lombricine; 5-Oxo-D-proline; D-Phenylalanine; N-Phospho-D-lombricine; 6-Amino-2-oxohexanoate; 2-Amino-4-oxopentanoic acid; cis-4-Hydroxy-D-proline; 1-Pyrroline-2-carboxylate; 5-Guanidino-2-oxopentanoate; 5-D-Glutamyl-D-glutamyl-peptide; (2R,4S)-2,4-Diaminopentanoate; O-D-Alanyl-poly(ribitol phosphate); 1-Pyrroline-4-hydroxy-2-carboxylate; D-Alanyl-alanyl-poly(glycerolphosphate); (2R,5S)-2,5-Diaminohexanoate; N-Acetyl-D-phenylalanine; 2-Amino-5-oxohexanoate; Linatine; 2-Oxo-4-hydroxy-5-aminovalerate; Pyrrole-2-carboxylate; D-Histidine; Staphylopine; (2S)-2-Amino-4-{[(1R)-1-carboxy-2-(1H-imidazol-4-yl)ethyl]amino}butanoate; N-Acetyl-D-glutamate

The pathway described above: D-Amino acid metabolism - Mannheimia haemolytica 89010807N lktA-
KEGG pathway mhay00470
Class: Metabolism > Metabolism of other amino acids

Related pathways:
Glycolysis / Gluconeogenesis; Citrate cycle (TCA cycle); Alanine, aspartate and glutamate metabolism; Glycine, serine and threonine metabolism; Cysteine and methionine metabolism; Lysine biosynthesis; Lysine degradation; Arginine and proline metabolism; Histidine metabolism; Phenylalanine metabolism; Peptidoglycan biosynthesis; Pyruvate metabolism
